Histidine metabolism in Limosilactobacillus reuteri
Subsystem of Lactobacillus reuteri strain IRT (Tjmoutinho/Lactobacillus), a genome-scale metabolic model of Limosilactobacillus reuteri. It holds 5 reactions and 5 genes.
The model file names no subsystems; reactions are grouped by the subsystem or pathway that their identifiers have in BiGG, VMH, KEGG or MetaCyc, so a group may be only a fragment of its pathway.

reaction | equation | compartment | EC | gene rule | PMID
rxn02353_c: beta-Alanyl-N(pai)-methyl-L-histidine hydrolase | H2O + Anserine ⇌ beta-Alanine + 1-Methylhistidine | cytosol | 3.4.13.20, 3.4.13.5 | 1598_.SBML_DOT__peg_._583 | -
rxn00376_c: N-Formyl-L-aspartate amidohydrolase | H2O + N-Formyl-L-aspartate ⇌ L-Aspartate + Formate | cytosol | 3.5.1.15, 3.5.1.8 | 1598_.SBML_DOT__peg_._165 | -
rxn01639_c: N-Formimino-L-glutamate formiminohydrolase | L-Glutamate + Formamide → H2O + N-Formimino-L-glutamate | cytosol | 3.5.3.8 | 1598_.SBML_DOT__peg_._152 | -
rxn01641_c: 5-Formiminotetrahydrofolate:L-glutamate N-formiminotransferase | L-Glutamate + 5-Formiminotetrahydrofolate ⇌ Tetrahydrofolate + N-Formimino-L-glutamate | cytosol | 2.1.2.5 | 1598_.SBML_DOT__peg_._1200 | -
rxn02473_c: D-erythro-1-(Imidazol-4-yl)glycerol 3-phosphate hydro-lyase | D-erythro-imidazol-glycerol-phosphate → H2O + imidazole acetol-phosphate | cytosol | 4.2.1.19 | 1598_.SBML_DOT__peg_._1586 | -

Genes: 1598_.SBML_DOT__peg_._583, 1598_.SBML_DOT__peg_._165, 1598_.SBML_DOT__peg_._152, 1598_.SBML_DOT__peg_._1586, 1598_.SBML_DOT__peg_._1200